525328.13 (emmamglass/bacterialvaginosis_interactions): genome-scale metabolic model of Lactobacillus iners DSM 13335
File 525328.13.sbml in the GitHub repository emmamglass/bacterialvaginosis_interactions.

The model has 726 reactions, 779 metabolites and 371 genes. Metabolites by compartment: cytosol 708, extracellular 71.
The model file names no subsystems; reactions are grouped by the subsystem or pathway that their identifiers have in BiGG, VMH, KEGG or MetaCyc, so a group may be only a fragment of its pathway.

Subsystems (reactions, genes):
- Reactions with no subsystem: 103, 41
- Exchange and demand reactions: 72, 0
- Transport: 63, 0
- Purine metabolism: 58, 53
- Pyrimidine metabolism: 53, 37
- Glycolysis / Gluconeogenesis: 18, 22
- Galactose metabolism: 13, 17
- Amino sugar and nucleotide sugar metabolism: 13, 11
- Nicotinate and nicotinamide metabolism: 13, 14
- Pentose phosphate pathway: 12, 15
- Fructose and mannose metabolism: 11, 23
- Terpenoid backbone biosynthesis: 11, 9
- Starch and sucrose metabolism: 11, 13
- One carbon pool by folate: 11, 6
- Biosynthesis of unsaturated fatty acids: 11, 2
- Folate biosynthesis: 10, 9
- Cysteine and methionine metabolism: 10, 13
- Phenylalanine metabolism: 10, 11
- Pantothenate and CoA biosynthesis: 10, 6
- Fatty acid biosynthesis: 10, 2
- Alanine, aspartate and glutamate metabolism: 9, 11
- Fatty acid elongation: 9, 3
- Glycerophospholipid metabolism: 9, 8
- Drug metabolism - other enzymes: 8, 8
- Phenylalanine, tyrosine and tryptophan biosynthesis: 8, 7
- Peptidoglycan biosynthesis: 8, 8
- Porphyrin and chlorophyll metabolism: 8, 8
- Glycine, serine and threonine metabolism: 6, 8
- Taurine and hypotaurine metabolism: 6, 4
- Vitamin B6 metabolism: 6, 2
- Riboflavin metabolism: 5, 4
- Pyruvate metabolism: 5, 3
- Arginine and proline metabolism: 5, 8
- Selenocompound metabolism: 4, 10
- Lysine biosynthesis: 4, 7
- Glycerolipid metabolism: 4, 6
- Nitrogen metabolism: 3, 7
- Thiamine metabolism: 3, 5
- Fatty Acid Degradation: 3, 3
- Valine, leucine and isoleucine degradation: 3, 1
- Propanoate metabolism: 3, 6
- Methane metabolism: 3, 3
- Carbon fixation in photosynthetic organisms: 3, 3
- D-Glutamine and D-glutamate metabolism: 3, 3
- D-Alanine metabolism: 3, 5
- Aminobenzoate degradation: 3, 6
- Monoterpenoid biosynthesis: 3, 1
- Glyoxylate and dicarboxylate metabolism: 3, 1
- Sulfur metabolism: 2, 2
- Glutathione metabolism: 2, 2
- Pentose and glucuronate interconversions: 2, 2
- Aminoacyl-tRNA biosynthesis: 2, 4
- Ubiquinone and other terpenoid-quinone biosynthesis: 2, 1
- Chloroalkane and chloroalkene degradation: 2, 2
- Limonene and pinene degradation: 2, 2
- Benzoate degradation: 2, 1
- Sphingolipid metabolism: 2, 1
- Naphthalene degradation: 2, 1
- pyoverdine I biosynthesis: 2, 0
- Valine, leucine and isoleucine biosynthesis: 2, 0
- vanillin biosynthesis I: 2, 0
- beta-Alanine metabolism: 1, 1
- unsaturated, even numbered fatty acid beta-oxidation: 1, 1
- glycerol degradation V: 1, 4
- Citrate cycle (TCA cycle): 1, 1
- mannosylfructose biosynthesis: 1, 1
- trehalose degradation I (low osmolarity): 1, 1
- Butirosin and neomycin biosynthesis: 1, 3
- Caprolactam degradation: 1, 1
- Styrene degradation: 1, 3
- Tryptophan metabolism: 1, 3
- molybdenum cofactor biosynthesis: 1, 2
- Synthesis and degradation of ketone bodies: 1, 1
- Biotin metabolism: 1, 1
- Chlorocyclohexane and chlorobenzene degradation: 1, 1
- enterobacterial common antigen biosynthesis: 1, 1
- Biosynthesis of ansamycins: 1, 1
- lactose degradation II: 1, 1
- Tyrosine metabolism: 1, 1
- Butanoate metabolism: 1, 1
- L-methionine biosynthesis IV (archaea): 1, 0
- indole-3-acetate degradation: 1, 0
- poly(ribitol phosphate) wall teichoic acid biosynthesis I (B. subtilis): 1, 0
- glycogen degradation I: 1, 0
- iron reduction and absorption: 1, 0
- formaldehyde assimilation I (serine pathway): 1, 0
- resveratrol degradation: 1, 0
- L-methionine biosynthesis I: 1, 0
- fructoselysine and psicoselysine degradation: 1, 0
- rosmarinic acid biosynthesis I: 1, 0
- Flavonoid biosynthesis: 1, 0
- sphingolipid recycling and degradation (yeast): 1, 0
- superpathway of ergosterol biosynthesis I: 1, 0
- assimilatory sulfate reduction II: 1, 0
- Stilbenoid, diarylheptanoid and gingerol biosynthesis: 1, 0
- hydrogen production I: 1, 0
- nitrogen fixation I (ferredoxin): 1, 0
- 1,3-propanediol biosynthesis (engineered): 1, 0

Biomass reaction Biomass Reaction: 0.4 Protein biosynthesis + 0.15 RNA transcription + 0.05 DNA replication + 0.05 Lipid + 0.2 Cell Wall polymer + 0.2 Cofactor Pool + 20 H2O + 20 ATP => Biomass + 20 ADP + 20 Phosphate